Riboflavin metabolism in Stutzerimonas stutzeri A1501
Subsystem of Pseudomonas_stutzeri_A1501__SEED_model (zhaoxin1010/zhaoxin), a genome-scale metabolic model of Stutzerimonas stutzeri A1501. It holds 9 reactions and 6 genes.
The model file names no subsystems; reactions are grouped by the subsystem or pathway that their identifiers have in BiGG, VMH, KEGG or MetaCyc, so a group may be only a fragment of its pathway.

1. 5-amino-6-(5-phosphoribitylamino)uracil:NADP+ 1'-oxidoreductase, EC 1.1.1.193
   5-Amino-6--5-phosphoribitylaminouracil + NADP <=> H+ + 5-Amino-6--5-phosphoribosylaminouracil + NADPH  (cytosol_0)
   Genes: fig|1111.5.peg.2004

2. GTP 7,8-8,9-dihydrolase (pyrophosphate-forming), EC 3.5.4.25
   3 H2O + GTP => 2,5-Diamino-6-(5'-phosphoribosylamino)-4-pyrimidineone + H+ + PPi + Formate  (cytosol_0)
   Genes: fig|1111.5.peg.2006 or fig|1111.5.peg.2012

3. 2,5-Diamino-6-hydroxy-4-(5-phosphoribosylamino)-pyrimidine, EC 3.5.4.26
   2,5-Diamino-6-(5'-phosphoribosylamino)-4-pyrimidineone + H+ + H2O => 5-Amino-6--5-phosphoribosylaminouracil + NH3  (cytosol_0)
   Genes: fig|1111.5.peg.2004 and fig|1111.5.peg.2004

4. 3,4-Dihydroxy-2-butanone 4-phosphate synthase, EC 4.1.99.12
   D-Ribulose5-phosphate => H+ + 3-4-dihydroxy-2-butanone4-phosphate + Formate  (cytosol_0)
   Genes: (fig|1111.5.peg.2006 or fig|1111.5.peg.2012) and fig|1111.5.peg.2006

5. 6,7-Dimethyl-8-(1-D-ribityl)lumazine:6,7-dimethyl-8-(1-D-ribityl), EC 2.5.1.9
   4--1-D-Ribitylamino-5-aminouracil + 3-4-dihydroxy-2-butanone4-phosphate <=> 6-7-Dimethyl-8--1-D-ribityllumazine + H+ + 2 H2O + Phosphate  (cytosol_0)
   Genes: fig|1111.5.peg.2007

6. 6,7-Dimethyl-8-(1-D-ribityl)lumazine:6,7-dimethyl-8-(1-D-ribityl), EC 2.5.1.9
   2 6-7-Dimethyl-8--1-D-ribityllumazine => 4--1-D-Ribitylamino-5-aminouracil + Riboflavin  (cytosol_0)
   Genes: fig|1111.5.peg.2005

7. ATP:riboflavin 5'-phosphotransferase, EC 2.7.1.26
   ATP + Riboflavin <=> FMN + ADP  (cytosol_0)
   Genes: fig|1111.5.peg.41 and fig|1111.5.peg.41

8. ATP:FMN adenylyltransferase, EC 2.7.7.2
   ATP + FMN => FAD + PPi  (cytosol_0)
   Genes: fig|1111.5.peg.41 and fig|1111.5.peg.41

9. pyrimidine phosphatase, EC 3.1.3.-
   5-Amino-6--5-phosphoribitylaminouracil + H2O => H+ + 4--1-D-Ribitylamino-5-aminouracil + Phosphate  (cytosol_0)
   Genes: unknown gene

Genes: fig|1111.5.peg.2005, fig|1111.5.peg.2004, fig|1111.5.peg.41, fig|1111.5.peg.2006, fig|1111.5.peg.2012, fig|1111.5.peg.2007